Pyruvate metabolism in an organism or community that the file does not name
Subsystem of SRR9205572.asm1 (Gibbons-Lab/2021_microbiome_course_data), a genome-scale metabolic model of an organism or community that the file does not name. It holds 19 reactions and 22 genes.
The model file names no subsystems; reactions are grouped by the subsystem or pathway that their identifiers have in BiGG, VMH, KEGG or MetaCyc, so a group may be only a fragment of its pathway.

1. AADb
   Acetate + ATP <-> Acetyl-adenylate + Diphosphate  (cytosol)
   Genes: k141_66_155

2. AADa
   Acetyl-adenylate + Coenzyme A <-> Acetyl-CoA + AMP  (cytosol)
   Genes: k141_66_155

3. Acetaldehyde dehydrogenase (acetylating), EC 1.2.1.10
   Acetaldehyde + Coenzyme A + Nicotinamide adenine dinucleotide <-> Acetyl-CoA + H+ + Nicotinamide adenine dinucleotide - reduced  (cytosol)
   Genes: k141_66_168
   Rhea 23288, 23289; KEGG R00228; MetaNetX MNXR95210

4. Phosphotransacetylase, EC 2.3.1.8
   Acetyl-CoA + Phosphate <-> Acetyl phosphate + Coenzyme A  (cytosol)
   Genes: k141_121_33 or k141_66_82
   Rhea 19521, 19522; KEGG R00230; MetaNetX MNXR103319

5. Acetate kinase, EC 2.7.2.1, 2.7.2.15
   Acetate + ATP <-> Acetyl phosphate + ADP  (cytosol)
   Genes: k141_39_93 or k141_66_83
   Rhea 11352, 11353; KEGG R00315; MetaNetX MNXR95269

6. Succinyl-CoA:acetate CoA transferase, EC 2.8.3.18
   Acetate + Succinyl-CoA <-> Acetyl-CoA + Succinate  (cytosol)
   Genes: k141_60_265
   Rhea 35711, 35712; KEGG R10343; MetaNetX MNXR104636

7. 2-alpha-Hydroxyethylthiamine diphosphate lipoamide
   Hydroxy ethyl Thiamin diphosphate + Lipoamide <-> S-Acetyldihydrolipoamide + Thiamine diphosphate  (cytosol)
   Genes: k141_57_53

8. Acetyl-CoA synthetase, EC 6.2.1.1
   Acetate + ATP + Coenzyme A -> Acetyl-CoA + AMP + Diphosphate  (cytosol)
   Genes: k141_66_155
   Rhea 23176, 23177; KEGG R00235; MetaNetX MNXR95413

9. Aldose reductase (acetol)
   Acetol cytosol + H+ + Nicotinamide adenine dinucleotide phosphate - reduced -> (S)-Propane-1,2-diol + Nicotinamide adenine dinucleotide phosphate  (cytosol)
   Genes: k141_119_87
   MetaNetX MNXR95789

10. D-lactate dehydrogenase, EC 1.1.1.28
   D-Lactate + Nicotinamide adenine dinucleotide <-> H+ + Nicotinamide adenine dinucleotide - reduced + Pyruvate  (cytosol)
   Genes: k141_84_20
   Rhea 16369, 16370; KEGG R00704; MetaNetX MNXR101037

11. D3AIBT
   D-3-Amino-isobutanoate + Pyruvate <-> 2-Methyl-3-oxopropanoate + L-Alanine  (cytosol)

12. Pyruvate formate lyase, EC 2.3.1.54
   Coenzyme A + Pyruvate -> Acetyl-CoA + Formate  (cytosol)
   Genes: k141_119_107 or (k141_119_107 and k141_119_108)
   Rhea 11844, 11845; KEGG R00212; MetaNetX MNXR102514

13. Pyruvate flavodoxin oxidoreductase, EC 1.2.7.-, 1.2.7.1
   Coenzyme A + Flavodoxin (oxidized) - obsolete + H+ + Pyruvate -> Acetyl-CoA + CO2 + Flavodoxin (reduced) - obsolete  (cytosol)
   Genes: (k141_105_30 and k141_57_54) or (k141_105_30 and k141_67_38)
   KEGG R10866; MetaNetX MNXR102515

14. Pyruvate oxidase
   H+ + O2 + Phosphate + Pyruvate -> Acetyl phosphate + CO2 + Hydrogen peroxide  (cytosol)
   Genes: k141_44_20

15. Sodium transport out via ABC system, EC 3.6.3.15, 3.6.3.7
   ATP [cytosol] + H2O [cytosol] + Sodium [cytosol] -> ADP [cytosol] + H+ [cytosol] + Sodium [extracellular space] + Phosphate [cytosol]
   Genes: k141_39_301 or (k141_21_3 and k141_21_4)
   Rhea 14633, 14634; MetaNetX MNXR101802

16. Oxaloacetate decarboxylase, EC 1.1.1.38, 1.1.1.40, 4.1.1.3
   H+ + Oxaloacetate -> CO2 + Pyruvate  (cytosol)
   Genes: k141_121_33 or k141_50_27
   Rhea 15641, 15642; KEGG R00217; MetaNetX MNXR102097

17. Oxaloacetate decarboxylase sodium pump
   H+ [cytosol] + 2 Sodium [cytosol] + Oxaloacetate [cytosol] -> CO2 [cytosol] + 2 Sodium [periplasm] + Pyruvate [cytosol]
   Genes: k141_50_27
   MetaNetX MNXR102098

18. Alcohol dehydrogenase  reverse rxn  acetaldehyde   ethanol, EC 1.1.1.1, 1.1.1.71
   Acetaldehyde + H+ + Nicotinamide adenine dinucleotide - reduced <-> Ethanol + Nicotinamide adenine dinucleotide  (cytosol)
   Genes: k141_66_168
   Rhea 25290, 25291; KEGG R00754; MetaNetX MNXR95725

19. Alcohol dehydrogenase (ethanol), EC 1.1.1.1, 1.1.1.71
   Ethanol + Nicotinamide adenine dinucleotide <-> Acetaldehyde + H+ + Nicotinamide adenine dinucleotide - reduced  (cytosol)
   Genes: k141_119_295 or k141_124_134 or k141_66_168
   Rhea 25290, 25291; KEGG R00754; MetaNetX MNXR95725